# Phosphatidylethanolamine Biosynthesis PE(20:0/20:5(6E,8Z,11Z,14Z,17Z)-OH(5)) (SMP0127353)

Organism: Homo sapiens
Category: Metabolite Pathway / Metabolic

## Reactions among these elements
1. Ethanolamine + Adenosine triphosphate => O-Phosphoethanolamine + Adenosine diphosphate + Hydrogen Ion; enzyme: Choline/ethanolamine kinase (CHKA)
2. Cytidine triphosphate + O-Phosphoethanolamine => Pyrophosphate + CDP-ethanolamine; enzyme: Ethanolamine-phosphate cytidylyltransferase (PCYT2)

## Proteins
Choline/ethanolamine kinase (CHKB, Q9Y259); Ethanolamine-phosphate cytidylyltransferase (PCYT2, Q99447); PhosphatidylSerine SYnthase; Choline/EthanolaminePhosphoTransferase

## Genes in the diagram
CHKA, PTDSS1, PISD, CEPT1

## Metabolites
Adenosine diphosphate; Adenosine triphosphate; Carbon dioxide; CDP-ethanolamine; Choline; Cytidine monophosphate; Cytidine triphosphate; Ethanolamine; Hydrogen Ion; L-Serine; O-Phosphoethanolamine; Phosphatidylcholine; Pyrophosphate

## Description
Phosphatidylethanolamines (PE) are a class of phospholipids that incorporate a phosphoric acid headgroup into a diacylglycerol backbone. They are the second most abundant phospholipid in eukaryotic cell membranes, and contrary to phosphatidylcholine, it is concentrated with phosphatidylserine in the cell membrane's inner leaflet. In Homo sapiens, there exist two phosphatidylethanolamine biosynthesis pathways. In the visualization, all enzymes that are dark green in colour are membrane-localized. The first pathway synthesizes phosphatidylethanolamine from ethanolamine via the Kennedy pathway. First, the cytosol-localized enzyme choline/ethanolamine kinase catalyzes the conversion of choline into phosphocholine. Second, choline-phosphate cytidylyltransferase, localized to the endoplasmic reticulum membrane, catalyzes the conversion of phosphocholine to CDP-choline. Last, choline/ethanolaminephosphotransferase catalyzes phosphatidylcholine biosynthesis from CDP-choline. It requires either magnesium or manganese ions as cofactors. Phosphatidylethanolamine is also synthesized from phosphatidylserine at the mitochondrial inner membrane by phosphatidylserine decarboxylase. Phosphatidylserine, itself, is synthesized using a base-exchange reaction with phosphatidylcholine. This reaction is catalyzed by phosphatidylserine synthase which is located in the endoplasmic reticulum membrane.

## References
PMID 22791820, PMID 10893425, PMID 19915674, PMID 1618328, PMID 16554811, PMID 15489334, PMID 9083101, PMID 14702039